v4.1.2 (Halion1/dFBA-Y.lipo): Selenocompound metabolism
Organism: Yarrowia lipolytica
11 reactions and 11 genes.

- ATP + L-methionine + tRNA(Met), mitchondrial => AMP + diphosphate + Met-tRNA(Met) in the mitochondrion. methionyl-tRNA synthetase (EC 6.1.1.10), encoded by YALI0D03619g. PMID 2645139. Reaction included due to orthology and bidirectional BLAST with S. cerevisiae gene, added by getModelFromHomology
- ATP + H+ + sulphate => 5'-adenylyl sulfate + diphosphate in the cytoplasm. sulfate adenylyltransferase (EC 2.7.7.4), encoded by YALI0B08184g. PMID 197388. Reaction included due to orthology and bidirectional BLAST with S. cerevisiae gene, added by getModelFromHomology
- H+ + NADPH + TRX1 disulphide => NADP(+) + TRX1 in the cytoplasm. thioredoxin reductase (NADPH) (EC 1.8.1.9), encoded by YALI0D27126g and YALI0E19448g. Reaction included due to orthology and bidirectional BLAST with S. cerevisiae gene, added by getModelFromHomology, manual curated grRules
- H+ + NADPH + TRX1 disulphide => NADP(+) + TRX1 in the mitochondrion. thioredoxin reductase (NADPH) (EC 1.8.1.7, 1.8.1.9), encoded by (YALI0F01496g and YALI0D27126g) or (YALI0F01496g and YALI0E18029g). PMID 15701801. Reaction included due to orthology and bidirectional BLAST with S. cerevisiae gene, added by getModelFromHomology, manual curated grRules
- 5-methyltetrahydropteroyltri-L-glutamic acid + L-homocysteine => L-methionine + tetrahydropteroyltri-L-glutamic acid in the cytoplasm. 5-methyltetrahydropteroyltriglutamate-homocysteine S-methyltransferase (EC 2.1.1.14), encoded by YALI0E12683g. PMID 3542720. Reaction included due to orthology and bidirectional BLAST with S. cerevisiae gene, added by getModelFromHomology
- ATP + L-methionine + tRNA(Met) => AMP + diphosphate + Met-tRNA(Met) in the cytoplasm. methionyl-tRNA synthetase (EC 6.1.1.10), encoded by YALI0F29843g. PMID 6304034. Reaction included due to orthology and bidirectional BLAST with S. cerevisiae gene, added by getModelFromHomology
- H2O + L-cystathionine => ammonium + L-homocysteine + pyruvate in the cytoplasm. cystathionine b-lyase (EC 4.4.1.8), encoded by YALI0D00605g. PMID 10922376. Reaction included due to orthology and bidirectional BLAST with S. cerevisiae gene, added by getModelFromHomology
- 5-methyltetrahydrofolate + L-homocysteine => H+ + L-methionine + THF in the cytoplasm. methionine synthase (EC 2.1.1.14), encoded by YALI0E12683g. PMID 16083849. Reaction included due to orthology and bidirectional BLAST with S. cerevisiae gene, added by getModelFromHomology
- H2O + L-cystathionine => 2-oxobutanoate + ammonium + L-cysteine in the cytoplasm. cystathionine g-lyase (EC 4.4.1.1), encoded by YALI0D00605g or YALI0F05874g. PMID 1577698.
- L-cysteine + O-acetyl-L-homoserine => acetate + H+ + L-cystathionine in the cytoplasm. cystathionine gamma-synthase (EC 2.5.1.48), encoded by YALI0D17402g. PMID 10821189. Reaction included due to orthology and bidirectional BLAST with S. cerevisiae gene, added by getModelFromHomology
- L-cysteine + O-succinyl-L-homoserine <=> H+ + L-cystathionine + succinate in the cytoplasm. O-succinylhomoserine lyase (L-cysteine) (EC 4.4.1.1), encoded by YALI0D00605g or YALI0F05874g. PMID 8511969.